One subsystem of Path2Models BMID000000141048, a genome-scale metabolic model of Yersinia pestis (strain Z176003): 43 reactions and 45 genes.
The model assigns no subsystems; reactions are grouped by the KEGG pathway of their KEGG reaction, so a group may be only a fragment of its pathway. Arrows are two-way because the pipeline did not curate directions.

1. D-fructose-1,6-bisphosphate D-glyceraldehyde-3-phosphate-lyase (glycerone-phosphate-forming), EC 4.1.2.13
   D-fructofuranose 1,6-bisphosphate(4-) <=> D-glyceraldehyde 3-phosphate + glycerone phosphate  (intracellular)
   Genes: YPZ3_0804 or YPZ3_2204

2. D-glyceraldehyde-3-phosphate:NAD+ oxidoreductase (phosphorylating), EC 1.2.1.12, 1.2.1.13, 1.2.1.59
   H(+) + NADH(2-) + 3-phosphonato-D-glyceroyl phosphate(4-) <=> D-glyceraldehyde 3-phosphate + NAD(+) + phosphate  (intracellular)
   Genes: YPZ3_1687

3. D-glyceraldehyde-3-phosphate aldose-ketose-isomerase, EC 5.3.1.1
   glycerone phosphate <=> D-glyceraldehyde 3-phosphate  (intracellular)
   Genes: YPZ3_0078

4. D-glyceraldehyde-3-phosphate:NADP+ oxidoreductase (phosphorylating), EC 1.2.1.13, 1.2.1.59
   H(+) + 3-phosphonato-D-glyceroyl phosphate(4-) + NADPH <=> NADP(+) + D-glyceraldehyde 3-phosphate + phosphate  (intracellular)
   Genes: YPZ3_1687

5. Ethanol:NADP+ oxidoreductase, EC 1.1.1.1, 1.1.1.184, 1.1.1.191, 1.1.1.2, 1.1.1.21, 1.1.1.215, 1.1.1.263, 1.1.1.265, 1.1.1.283, 1.1.1.71, 1.1.1.72, 1.1.1.79, 1.1.1.91
   H(+) + NADPH + acetaldehyde <=> ethanol + NADP(+)  (intracellular)
   Genes: YPZ3_1369 or YPZ3_1666

6. ethanol:NAD+ oxidoreductase, EC 1.1.1.1, 1.1.1.6, 1.1.1.71, 1.1.1.78
   H(+) + NADH(2-) + acetaldehyde <=> ethanol + NAD(+)  (intracellular)
   Genes: YPZ3_1369 or YPZ3_1666

7. ethanol:cytochrome c oxidoreductase, EC 1.1.2.8
   2 H(+) + 2 ferrocytochrome c + acetaldehyde <=> 2 ferricytochrome c + ethanol  (intracellular)
   Genes: YPZ3_1369 or YPZ3_1666

8. ethanol:cytochrome c oxidoreductase, EC 1.1.2.7
   2 H(+) + 2 a reduced cytochrome cL + acetaldehyde <=> ethanol + 2 Cytochrome cL  (intracellular)
   Genes: YPZ3_1369 or YPZ3_1666

9. enzyme N6-(dihydrolipoyl)lysine:NAD+ oxidoreductase, EC 1.8.1.4
   H(+) + NADH(2-) + Enzyme N6-(lipoyl)lysine <=> dihydrolipoylprotein + NAD(+)  (intracellular)
   Genes: YPZ3_3014 or YPZ3_3458 or YPZ3_1010 or YPZ3_1011 or YPZ3_3015 or YPZ3_3016

10. acetyl-CoA:enzyme N6-(dihydrolipoyl)lysine S-acetyltransferase, EC 2.3.1.12
   dihydrolipoylprotein + acetyl-CoA(4-) <=> CoA + [Dihydrolipoyllysine-residue acetyltransferase] S-acetyldihydrolipoyllysine  (intracellular)
   Genes: YPZ3_3015 or YPZ3_3014 or YPZ3_3016 or YPZ3_3458

11. R03270, EC 1.2.4.1
   H(+) + [Dihydrolipoyllysine-residue acetyltransferase] S-acetyldihydrolipoyllysine + Thiamine diphosphate <=> 2-Hydroxyethyl-ThPP + Enzyme N6-(lipoyl)lysine  (intracellular)
   Genes: YPZ3_3016 or YPZ3_3014 or YPZ3_3015 or YPZ3_3458

12. pyruvate:thiamin diphosphate acetaldehydetransferase (decarboxylating), EC 1.2.4.1, 2.2.1.6, 4.1.1.1
   H(+) + H(+) + pyruvate + Thiamine diphosphate <=> CO(2) + 2-Hydroxyethyl-ThPP  (intracellular)
   Genes: YPZ3_3016 or YPZ3_0519 or YPZ3_0520 or YPZ3_1577 or YPZ3_1578 or YPZ3_3442 or YPZ3_3014 or YPZ3_3015 or YPZ3_3458

13. ATP:oxaloacetate carboxy-lyase (transphosphorylating;phosphoenolpyruvate-forming), EC 4.1.1.49
   CO(2) + ADP + phosphoenolpyruvate <=> ATP + oxaloacetate  (intracellular)
   Genes: YPZ3_0118 or YPZ3_3468

14. GTP:oxaloacetate carboxy-lyase (adding GTP;phosphoenolpyruvate-forming), EC 4.1.1.32
   H(+) + oxaloacetate + GTP <=> CO(2) + GDP(2-) + phosphoenolpyruvate  (intracellular)
   Genes: YPZ3_0118 or YPZ3_3468

15. pyruvate:ferredoxin 2-oxidoreductase (CoA-acetylating), EC 1.2.7.-, 1.2.7.1
   H(+) + CO(2) + reduced ferredoxin + acetyl-CoA(4-) <=> CoA + oxidized ferredoxin + pyruvate  (intracellular)
   Genes: YPZ3_1263 or YPZ3_3014 or YPZ3_3015 or YPZ3_3016 or YPZ3_3458 or YPZ3_1543

16. ATP:pyruvate 2-O-phosphotransferase, EC 2.7.1.40
   pyruvate + ATP <=> H(+) + ADP + phosphoenolpyruvate  (intracellular)
   Genes: YPZ3_1492 or YPZ3_1760 or YPZ3_2445 or YPZ3_1478

17. 2-phospho-D-glycerate hydro-lyase (phosphoenolpyruvate-forming), EC 4.2.1.11
   H2O + phosphoenolpyruvate <=> 2-phospho-D-glycerate  (intracellular)
   Genes: YPZ3_2974

18. 2-Phospho-D-glycerate 2,3-phosphomutase, EC 5.4.2.1, 5.4.2.4
   3-phospho-D-glycerate <=> 2-phospho-D-glycerate  (intracellular)
   Genes: YPZ3_0059 or YPZ3_0442 or YPZ3_1028

19. ITP:oxaloacetate carboxy-lyase (adding ITP; phosphoenolpyruvate-forming), EC 4.1.1.32, 4.1.1.49
   H(+) + CO(2) + phosphoenolpyruvate + IDP <=> ITP(3-) + oxaloacetate  (intracellular)
   Genes: YPZ3_0118 or YPZ3_3468

20. (S)-Lactate:NAD+ oxidoreductase, EC 1.1.1.27
   H(+) + NADH(2-) + pyruvate <=> (S)-lactate + NAD(+)  (intracellular)
   Genes: YPZ3_1432

21. ATP:D-fructose-6-phosphate 1-phosphotransferase, EC 2.7.1.11
   H(+) + D-fructofuranose 1,6-bisphosphate(4-) + ADP <=> ATP + beta-D-fructofuranose 6-phosphate(2-)  (intracellular)
   Genes: YPZ3_0071 or YPZ3_0082 or YPZ3_3243

22. D-Fructose-1,6-bisphosphate 1-phosphohydrolase, EC 3.1.3.11
   H2O + D-fructofuranose 1,6-bisphosphate(4-) <=> beta-D-fructofuranose 6-phosphate(2-) + phosphate  (intracellular)
   Genes: YPZ3_0082 or YPZ3_3243 or YPZ3_0071

23. alpha-D-Glucose 6-phosphate ketol-isomerase, EC 5.3.1.9
   beta-D-fructofuranose 6-phosphate(2-) <=> alpha-D-glucose 6-phosphate(2-)  (intracellular)
   Genes: YPZ3_3278

24. Protein-N(pai)-phosphohistidine:sugar N(pai)-phosphotransferase, EC 2.7.1.69
   2 H(+) + alpha-D-glucose 6-phosphate(2-) + Protein histidine <=> D-glucopyranose + Protein N(pi)-phospho-L-histidine  (intracellular)
   Genes: YPZ3_0862 or YPZ3_2081 or YPZ3_2638

25. Protein-N(pai)-phosphohistidine:sugar N(pai)-phosphotransferase, EC 2.7.1.69
   2 H(+) + arbutin 6-phosphate + Protein histidine <=> hydroquinone O-beta-D-glucopyranoside + Protein N(pi)-phospho-L-histidine  (intracellular)
   Genes: YPZ3_2638

26. Protein-N(pai)-phosphohistidine:sugar N(pai)-phosphotransferase, EC 2.7.1.69
   2 H(+) + salicin-6-phosphate + Protein histidine <=> salicin + Protein N(pi)-phospho-L-histidine  (intracellular)
   Genes: YPZ3_2638

27. alpha-D-Glucose 1-phosphate 1,6-phosphomutase, EC 5.4.2.10, 5.4.2.2, 5.4.2.5, 5.4.2.6, 5.4.2.8
   alpha-D-glucose 6-phosphate(2-) <=> alpha-D-glucose 1-phosphate(2-)  (intracellular)
   Genes: YPZ3_2368

28. alpha-D-Glucose 6-phosphate ketol-isomerase, EC 5.1.3.15, 5.3.1.9
   alpha-D-glucose 6-phosphate(2-) <=> beta-D-glucose 6-phosphate(2-)  (intracellular)
   Genes: YPZ3_3278 or YPZ3_1688

29. D-glucose-6-phosphate aldose-ketose-isomerase, EC 5.3.1.9
   beta-D-fructofuranose 6-phosphate(2-) <=> beta-D-glucose 6-phosphate(2-)  (intracellular)
   Genes: YPZ3_3278

30. ATP:beta-D-glucose 6-phosphotransferase, EC 2.7.1.1, 2.7.1.2
   H(+) + beta-D-glucose 6-phosphate(2-) + ADP <=> beta-D-glucose + ATP  (intracellular)
   Genes: YPZ3_2622

31. D-glucose 1-epimerase, EC 5.1.3.3
   beta-D-glucose <=> alpha-D-glucose  (intracellular)
   Genes: YPZ3_1030

32. ATP:alpha-D-glucose 6-phosphotransferase, EC 2.7.1.1, 2.7.1.2
   H(+) + alpha-D-glucose 6-phosphate(2-) + ADP <=> ATP + alpha-D-glucose  (intracellular)
   Genes: YPZ3_2622

33. alpha-D-Glucose 6-phosphate phosphohydrolase, EC 3.1.3.9
   H2O + alpha-D-glucose 6-phosphate(2-) <=> phosphate + alpha-D-glucose  (intracellular)
   Genes: YPZ3_2622

34. Polyphosphate:D-glucose 6-phosphotransferase, EC 2.7.1.63
   an oligophosphate + alpha-D-glucose <=> an oligophosphate + alpha-D-glucose 6-phosphate(2-)  (intracellular)
   Genes: YPZ3_2622

35. Polyphosphate:D-glucose 6-phosphotransferase, EC 2.7.1.63
   beta-D-glucose + an oligophosphate <=> an oligophosphate + beta-D-glucose 6-phosphate(2-)  (intracellular)
   Genes: YPZ3_2622

36. Arbutin 6-phosphate glucohydrolase, EC 3.2.1.86
   H2O + arbutin 6-phosphate <=> hydroquinone + beta-D-glucose 6-phosphate(2-)  (intracellular)
   Genes: YPZ3_0145 or YPZ3_1151

37. Salicin 6-phosphate glucohydrolase, EC 3.2.1.86
   H2O + salicin-6-phosphate <=> salicyl alcohol + beta-D-glucose 6-phosphate(2-)  (intracellular)
   Genes: YPZ3_0145 or YPZ3_1151

38. ADP:D-glucose 6-phosphotransferase, EC 2.7.1.147
   H(+) + AMP + beta-D-glucose 6-phosphate(2-) <=> beta-D-glucose + ADP  (intracellular)
   Genes: YPZ3_2622

39. ADP:D-glucose 6-phosphotransferase, EC 2.7.1.147
   H(+) + AMP + alpha-D-glucose 6-phosphate(2-) <=> ADP + alpha-D-glucose  (intracellular)
   Genes: YPZ3_2622

40. ADP:D-fructose-6-phosphate 1-phosphotransferase, EC 2.7.1.146
   H(+) + AMP + D-fructofuranose 1,6-bisphosphate(4-) <=> ADP + beta-D-fructofuranose 6-phosphate(2-)  (intracellular)
   Genes: YPZ3_0071 or YPZ3_0082 or YPZ3_3243

41. ATP:3-phospho-D-glycerate 1-phosphotransferase, EC 2.7.2.3
   3-phosphonato-D-glyceroyl phosphate(4-) + ADP <=> 3-phospho-D-glycerate + ATP  (intracellular)
   Genes: YPZ3_0803

42. Acetate:CoA ligase (AMP-forming), EC 6.2.1.1
   diphosphate(3-) + AMP + acetyl-CoA(4-) <=> CoA + acetate + ATP  (intracellular)
   Genes: YPZ3_0218

43. Acetate:CoA ligase (ADP-forming), EC 6.2.1.13
   CoA + acetate + ATP <=> acetyl-CoA(4-) + ADP + phosphate  (intracellular)
   Genes: YPZ3_0218

Subsystem: Glycolysis / Gluconeogenesis